AGORA2 Lactobacillus sakei subsp sakei 23K: Alanine and aspartate metabolism
Organism: Lactobacillus sakei subsp sakei 23K
7 reactions and 8 genes.
Reactions are grouped by the subsystem they have in other AGORA2 strains.

1. Argininosuccinate Lyase, EC 4.3.2.1
   N(omega)-(L-Arginino)succinate ⇌ L-arginine + Fumarate  (cytoplasm)
   Genes: 314315.12.1523_25.peg or 314315.12.632_25.peg

2. D-alanine--D-alanine ligase (EC 6.3.2.4)
   2 D-alanine + ATP → ADP + D-Alanyl-D-alanine + H+ + phosphate  (cytoplasm)
   Genes: 314315.21.peg.48

3. Alanine Racemase, EC 5.1.1.1
   L-alanine ⇌ D-alanine  (cytoplasm)
   Genes: 314315.12.1580.peg

4. Asparagine Synthase (Glutamine-Hydrolysing), EC 6.3.5.4
   L-aspartate + ATP + L-glutamine + H2O → AMP + L-asparagine + L-glutamate + H+ + Diphosphate  (cytoplasm)
   Genes: 314315.12.614_11.peg

5. L-Asparagine Amidohydrolase / Cyanoamino Acid Metabolism / Nitrogen Metabolism Ec:3.5.1.1 Ec:3.5.1.38
   L-asparagine + H2O → L-aspartate + Ammonium  (cytoplasm)
   Genes: 314315.12.339_15.peg

6. L-aspartate 4-carboxy-lyase (L-alanine-forming), EC 4.1.1.12
   L-aspartate + H+ ⇌ L-alanine + CO2  (cytoplasm)
   Genes: 314315.12.299.peg

7. Aspartate Transaminase, EC 2.6.1.1
   2-Oxoglutarate + L-aspartate ⇌ L-glutamate + Oxaloacetate  (cytoplasm)
   Genes: 314315.12.366.peg